De Novo Triacylglycerol Biosynthesis TG(20:1(11Z)/18:4(6Z,9Z,12Z,15Z)/24:1(15Z)) (PW138044)

Organism: Mus musculus
Category: Metabolic
Propagated by homology from PW023792

Summary
A triglyceride (TG, triacylglycerol, TAG, or triacylglyceride) is an ester derived from glycerol and three fatty acids. Triglycerides are the main constituents of body fat in humans and other animals, as well as vegetable fat. They are also present in the blood to enable the bidirectional transference of adipose fat and blood glucose from the liver, and are a major component of human skin oils. (Wikipedia) De novo biosynthesis of triglycerides is also known as the phosphatidic acid pathway, and it is mainly associated with the liver and adipose tissue. All membrane-localized enzymes are coloured dark green in the image. First, dihydroxyacetone phosphate (or glycerone phosphate) from glycolysis is used by the cytosolic enzyme glycerol-3-phosphate dehydrogenase [NAD(+)] to synthesize sn-glycerol 3-phosphate. Second, the mitochondrial outer membrane enzyme glycerol-3-phosphate acyltransferase esterifies an acyl-group to the sn-1 position of sn-glycerol 3-phosphate to form 1-acyl-sn-glycerol 3-phosphate (lysophosphatidic acid or LPA). The next three steps are localized to the endoplasmic reticulum membrane. The enzyme 1-acyl-sn-glycerol-3-phosphate acyltransferase converts LPA into phosphatidic acid (1,2-diacyl-sn-glycerol 3-phosphate) by esterifying an acyl-group to the sn-2 position of the glycerol backbone. Next, magnesium-dependent phosphatidate phosphatase catalyzes the conversion of phosphatidic acid into diacylglycerol. Last, the enzyme diacylglycerol O-acyltransferase synthesizes triacylglycerol from diacylglycerol and a fatty acyl-CoA.

Reactions among these elements
1. Dihydroxyacetone phosphate + NADH => Glycerol 3-phosphate + NAD; catalyst: Glycerol-3-phosphate dehydrogenase [NAD(+)], cytoplasmic (Gpd1)
2. Gondoyl-CoA + Glycerol 3-phosphate => Coenzyme A + LysoPA(20:1(11Z)/0:0); catalyst: Glycerol-3-phosphate acyltransferase (Gpam)
3. LysoPA(20:1(11Z)/0:0) + Stearidonoyl-CoA => Coenzyme A + PA(20:1(11Z)/18:4(6Z,9Z,12Z,15Z)); catalyst: 1-Acyl-sn-glycerol-3-phosphate acyltransferase
4. PA(20:1(11Z)/18:4(6Z,9Z,12Z,15Z)) + Water => DG(20:1(11Z)/18:4(6Z,9Z,12Z,15Z)/0:0) + Phosphate; catalyst: Phosphatidate phosphatase
5. DG(20:1(11Z)/18:4(6Z,9Z,12Z,15Z)/0:0) + Nervonoyl-CoA => TG(20:1(11Z)/18:4(6Z,9Z,12Z,15Z)/24:1(15Z)) + Coenzyme A; catalyst: Diacylglycerol O-acyltransferase

Proteins
Glycerol-3-phosphate dehydrogenase [NAD(+)], cytoplasmic (Gpd1, P13707); Glycerol-3-phosphate dehydrogenase [NAD(+)], cytoplasmic (Gpd1, Q5DTS5); Glycerol-3-phosphate acyltransferase; 1-acyl-sn-glycerol-3-phosphate acyltransferase

Genes in the diagram
Gpam, Agpat1, Lpin1, Dgat1

Metabolites
Coenzyme A; DG(20:1(11Z)/18:4(6Z,9Z,12Z,15Z)/0:0); Dihydroxyacetone phosphate; Glycerol 3-phosphate; Gondoyl-CoA; Hydrogen Ion; LysoPA(20:1(11Z)/0:0); NAD; NADH; Nervonoyl-CoA; PA(20:1(11Z)/18:4(6Z,9Z,12Z,15Z)); Phosphate; Stearidonoyl-CoA; TG(20:1(11Z)/18:4(6Z,9Z,12Z,15Z)/24:1(15Z)); Water